Cardiolipin Biosynthesis CL(18:1(11Z)/20:4(5Z,8Z,11Z,14Z)/20:4(5Z,8Z,11Z,14Z)/16:0) (SMP0028733, PW029610)

Organism: Homo sapiens
Category: Metabolic

Reactions
1. NADH + Dihydroxyacetone phosphate + Hydrogen Ion => NAD + Glycerol 3-phosphate; catalyst: Glycerol-3-phosphate dehydrogenase [NAD(+)], cytoplasmic (GPD1)
2. Glycerol 3-phosphate + cis-Vaccenoyl-CoA => Coenzyme A + LPA(18:1(11Z)/0:0); catalyst: Glycerol-3-phosphate acyltransferase 1, mitochondrial (GPAM)
3. Arachidonyl-CoA + LPA(18:1(11Z)/0:0) => Coenzyme A + PA(18:1(11Z)/20:4(5Z,8Z,11Z,14Z)); catalyst: 1-acyl-sn-glycerol-3-phosphate acyltransferase epsilon (AGPAT5)
4. Cytidine triphosphate + PA(18:1(11Z)/20:4(5Z,8Z,11Z,14Z)) => CDP-DG(18:1(11Z)/20:4(5Z,8Z,11Z,14Z)) + Pyrophosphate; catalyst: Phosphatidate cytidylyltransferase 2 (CDS2); EC 2.7.7.41
5. CDP-DG(18:1(11Z)/20:4(5Z,8Z,11Z,14Z)) + Glycerol 3-phosphate => Cytidine monophosphate + PGP(18:1(11Z)/20:4(5Z,8Z,11Z,14Z)); catalyst: CDP-diacylglycerol--glycerol-3-phosphate 3-phosphatidyltransferase, mitochondrial (PGS1); EC 2.7.8.5
6. Water + PGP(18:1(11Z)/20:4(5Z,8Z,11Z,14Z)) => PG(18:1(11Z)/20:4(5Z,8Z,11Z,14Z)) + Phosphate; catalyst: Phosphatidylglycerophosphatase and protein-tyrosine phosphatase 1 (PTPMT1)
7. PG(18:1(11Z)/20:4(5Z,8Z,11Z,14Z)) + CDP-DG(20:4(5Z,8Z,11Z,14Z)/16:0) => Cytidine monophosphate + CL(18:1(11Z)/20:4(5Z,8Z,11Z,14Z)/20:4(5Z,8Z,11Z,14Z)/16:0); catalyst: Cardiolipin synthase (CRLS1)

Linked pathways
Glycolysis via Dihydroxyacetone phosphate

Proteins
Phosphatidate cytidylyltransferase 2 (CDS2, O95674); Cardiolipin synthase (CRLS1, Q9UJA2); CDP-diacylglycerol--glycerol-3-phosphate 3-phosphatidyltransferase, mitochondrial (PGS1, Q32NB8); Glycerol-3-phosphate acyltransferase 1, mitochondrial (GPAM, Q9HCL2); Glycerol-3-phosphate dehydrogenase [NAD(+)], cytoplasmic (GPD1, P21695); Phosphatidylglycerophosphatase and protein-tyrosine phosphatase 1 (PTPMT1, Q8WUK0); 1-acyl-sn-glycerol-3-phosphate acyltransferase epsilon (AGPAT5, Q9NUQ2)

Metabolites
Arachidonyl-CoA; CDP-DG(18:1(11Z)/20:4(5Z,8Z,11Z,14Z)); CDP-DG(20:4(5Z,8Z,11Z,14Z)/16:0); CL(18:1(11Z)/20:4(5Z,8Z,11Z,14Z)/20:4(5Z,8Z,11Z,14Z)/16:0); Coenzyme A; Cytidine monophosphate; Cytidine triphosphate; Dihydroxyacetone phosphate; Glycerol 3-phosphate; Hydrogen Ion; LPA(18:1(11Z)/0:0); NAD; NADH; PA(18:1(11Z)/20:4(5Z,8Z,11Z,14Z)); PG(18:1(11Z)/20:4(5Z,8Z,11Z,14Z)); PGP(18:1(11Z)/20:4(5Z,8Z,11Z,14Z)); Phosphate; Pyrophosphate; Water; cis-Vaccenoyl-CoA

Summary
Cardiolipin (CL) is an important component of the inner mitochondrial membrane where it constitutes about 20% of the total lipid composition. It is essential for the optimal function of numerous enzymes that are involved in mitochondrial energy metabolism. (Wikipedia) Cardiolipin biosynthesis occurs mainly in the mitochondria, but there also exists an alternative synthesis route for CDP-diacylglycerol that takes place in the endoplasmic reticulum. This second route may supplement this pathway. All membrane-localized enzymes are coloured dark green in the image. First, dihydroxyacetone phosphate (or glycerone phosphate) from glycolysis is used by the cytosolic enzyme glycerol-3-phosphate dehydrogenase [NAD(+)] to synthesize sn-glycerol 3-phosphate. Second, the mitochondrial outer membrane enzyme glycerol-3-phosphate acyltransferase esterifies an acyl-group to the sn-1 position of sn-glycerol 3-phosphate to form 1-acyl-sn-glycerol 3-phosphate (lysophosphatidic acid or LPA). Third, the enzyme 1-acyl-sn-glycerol-3-phosphate acyltransferase converts LPA into phosphatidic acid (PA or 1,2-diacyl-sn-glycerol 3-phosphate) by esterifying an acyl-group to the sn-2 position of the glycerol backbone. PA is then transferred to the inner mitochondrial membrane to continue cardiolipin synthesis. Fourth, magnesium-dependent phosphatidate cytidylyltransferase catalyzes the conversion of PA into CDP-diacylglycerol. Fifth, CDP-diacylglycerol--glycerol-3-phosphate 3-phosphatidyltransferase synthesizes phosphatidylglycerophosphate (PGP). Sixth, phosphatidylglycerophosphatase and protein-tyrosine phosphatase dephosphorylates PGP to form phosphatidylglycerol (PG). Last, cardiolipin synthase catalyzes the synthesis of cardiolipin by transferring a phosphatidyl group from a second CDP-diacylglycerol to PG. It requires a divalent metal cation cofactor.

References
PMID 16678169, PMID 21173190, PMID 22409430, PMID 18238778, PMID 16460752, PMID 24549054, PMID 7772607, PMID 14702039, PMID 17974005